Cardiolipin Biosynthesis CL(a-13:0/i-16:0/a-21:0/i-16:0) (SMP0046626, PW047532)

Organism: Homo sapiens
Category: Disease

Description:
Cardiolipin (CL) is an important component of the inner mitochondrial membrane where it constitutes about 20% of the total lipid composition. It is essential for the optimal function of numerous enzymes that are involved in mitochondrial energy metabolism. (Wikipedia) Cardiolipin biosynthesis occurs mainly in the mitochondria, but there also exists an alternative synthesis route for CDP-diacylglycerol that takes place in the endoplasmic reticulum. This second route may supplement this pathway. All membrane-localized enzymes are coloured dark green in the image. First, dihydroxyacetone phosphate (or glycerone phosphate) from glycolysis is used by the cytosolic enzyme glycerol-3-phosphate dehydrogenase [NAD(+)] to synthesize sn-glycerol 3-phosphate. Second, the mitochondrial outer membrane enzyme glycerol-3-phosphate acyltransferase esterifies an acyl-group to the sn-1 position of sn-glycerol 3-phosphate to form 1-acyl-sn-glycerol 3-phosphate (lysophosphatidic acid or LPA). Third, the enzyme 1-acyl-sn-glycerol-3-phosphate acyltransferase converts LPA into phosphatidic acid (PA or 1,2-diacyl-sn-glycerol 3-phosphate) by esterifying an acyl-group to the sn-2 position of the glycerol backbone. PA is then transferred to the inner mitochondrial membrane to continue cardiolipin synthesis. Fourth, magnesium-dependent phosphatidate cytidylyltransferase catalyzes the conversion of PA into CDP-diacylglycerol. Fifth, CDP-diacylglycerol--glycerol-3-phosphate 3-phosphatidyltransferase synthesizes phosphatidylglycerophosphate (PGP). Sixth, phosphatidylglycerophosphatase and protein-tyrosine phosphatase dephosphorylates PGP to form phosphatidylglycerol (PG). Last, cardiolipin synthase catalyzes the synthesis of cardiolipin by transferring a phosphatidyl group from a second CDP-diacylglycerol to PG. It requires a divalent metal cation cofactor. Newly synthesized cardiolipins undergo remodeling, a process carried out by the enzyme tafazzin. A mutated tafazzin gene disrupts this post-synthetic remodeling and causes Barth syndrome (BTHS), an X-linked human disease (PMID: 16973164). BTHS patients seem to lack acyl specificity and consequently, many potential cardiolipin species can exist (PMID: 16226238).

Reactions:
1. NADH + Dihydroxyacetone phosphate + Hydrogen Ion => NAD + Glycerol 3-phosphate; catalysed by Glycerol-3-phosphate dehydrogenase [NAD(+)], cytoplasmic (GPD1)
2. Anteisotridecanoyl-CoA + Glycerol 3-phosphate => Coenzyme A + LPA(a-13:0/0:0); catalysed by Glycerol-3-phosphate acyltransferase 1, mitochondrial (GPAM)
3. Isohexadecanoyl-CoA + LPA(a-13:0/0:0) => Coenzyme A + PA(a-13:0/i-16:0); catalysed by 1-acyl-sn-glycerol-3-phosphate acyltransferase epsilon (AGPAT5)
4. Cytidine triphosphate + PA(a-13:0/i-16:0) => CDP-DG(a-13:0/i-16:0) + Pyrophosphate; catalysed by Phosphatidate cytidylyltransferase 2 (CDS2); EC 2.7.7.41
5. CDP-DG(a-13:0/i-16:0) + Glycerol 3-phosphate => Cytidine monophosphate + PGP(a-13:0/i-16:0); catalysed by CDP-diacylglycerol--glycerol-3-phosphate 3-phosphatidyltransferase, mitochondrial (PGS1); EC 2.7.8.5
6. Water + PGP(a-13:0/i-16:0) => Phosphate + PG(a-13:0/i-16:0); catalysed by Phosphatidylglycerophosphatase and protein-tyrosine phosphatase 1 (PTPMT1)
7. CDP-DG(a-21:0/i-16:0) + PG(a-13:0/i-16:0) => Cytidine monophosphate + CL(a-13:0/i-16:0/a-21:0/i-16:0); catalysed by Cardiolipin synthase (CRLS1)

Linked pathways:
Glycolysis via Dihydroxyacetone phosphate

Proteins:
Phosphatidate cytidylyltransferase 2 (CDS2, O95674); Cardiolipin synthase (CRLS1, Q9UJA2); CDP-diacylglycerol--glycerol-3-phosphate 3-phosphatidyltransferase, mitochondrial (PGS1, Q32NB8); Glycerol-3-phosphate acyltransferase 1, mitochondrial (GPAM, Q9HCL2); Glycerol-3-phosphate dehydrogenase [NAD(+)], cytoplasmic (GPD1, P21695); Phosphatidylglycerophosphatase and protein-tyrosine phosphatase 1 (PTPMT1, Q8WUK0); 1-acyl-sn-glycerol-3-phosphate acyltransferase epsilon (AGPAT5, Q9NUQ2)

Metabolites:
Anteisotridecanoyl-CoA; CDP-DG(a-13:0/i-16:0); CDP-DG(a-21:0/i-16:0); CL(a-13:0/i-16:0/a-21:0/i-16:0); Coenzyme A; Cytidine monophosphate; Cytidine triphosphate; Dihydroxyacetone phosphate; Glycerol 3-phosphate; Hydrogen Ion; Isohexadecanoyl-CoA; LPA(a-13:0/0:0); NAD; NADH; PA(a-13:0/i-16:0); PG(a-13:0/i-16:0); PGP(a-13:0/i-16:0); Phosphate; Pyrophosphate; Water

References:
PMID 16678169, PMID 21173190, PMID 22409430, PMID 18238778, PMID 16460752, PMID 24549054, PMID 7772607, PMID 14702039, PMID 17974005